One subsystem of ecoli_k12-draft (kshitijtandon/fisabio-gapseq-workshop), a genome-scale metabolic model of an organism or community that the file does not name: 6 reactions and 3 genes.

- Nicotinate ribonucleotide + Dimethylbenzimidazole <-> H+ + Niacin + alpha-Ribazole 5'-phosphate in the cytosol. Nicotinate-nucleotide:dimethylbenzimidazole phospho-D-ribosyltransferase (EC 2.4.2.21), encoded by NP_416495.1.
- H2O + alpha-Ribazole 5'-phosphate -> Phosphate + alpha-Ribazole in the cytosol. alpha-ribazole 5-phosphate phosphatase (EC 3.1.3.73), encoded by NP_415171.1.
- alpha-Ribazole + Adenosylcobinamide-GDP <-> H+ + GMP + Calomide in the cytosol. Adenosylcobalamin 5'-phosphate synthase (EC 2.7.8.26), encoded by NP_416496.1.
- Nicotinate ribonucleotide + 5-hydroxybenzimidazole -> H+ + Niacin + N1-(5-Phospho-alpha-D-ribosyl)-5-hydroxybenzimidazole in the cytosol. Nicotinate-nucleotide 5-hydroxybenzimidazole phosphoribosyltransferase (EC 2.4.2.21), encoded by NP_416495.1.
- Adenosylcobinamide-GDP + N1-(5-Phospho-alpha-D-ribosyl)-5-hydroxybenzimidazole -> H+ + GMP + Coalpha-[alpha-(5-hydroxybenzimidazolyl)]-Cobeta-adenosylcobamide 5'-phosphate in the cytosol. adenosylcobinamide-GDP ribazoletransferase (EC 2.7.8.26), encoded by NP_416496.1.
- H2O + Coalpha-[alpha-(5-hydroxybenzimidazolyl)]-Cobeta-adenosylcobamide 5'-phosphate -> Phosphate + Coalpha-[alpha-(5-hydroxybenzimidazolyl)]-Cobeta-adenosylcobamide in the cytosol. adenosylcobalamin/?-ribazole phosphatase (EC 3.1.3.73), encoded by NP_415171.1.

Genes: NP_416495.1, NP_415171.1, NP_416496.1

Subsystem: adenosylcobalamin biosynthesis from adenosylcobinamide-GDP I